RA11 (SystemsBioinformatics/pub-data): inosine 5'-phosphate degradation
Organism: Pseudomonas putida KT2440
3 reactions and 3 genes.

1. inosine-5'-monophosphate dehydrogenase;IMP dehydrogenase, EC 1.1.1.205
   IMP + NAD+ + H2O ⇌ NADH + H+ + XMP  (system)
   Genes: PP_1031

2. xanthosine phosphorylase;purine nucleoside phosphorylase, EC 2.4.2.1
   phosphate + xanthosine → alpha-D-ribose-1-phosphate + xanthine  (system)
   Genes: PP_4248
   Evidence: PMID 11337031, 12180982

3. xanthine dehydrogenase;xanthine:NAD+ oxidoreductase, EC 1.17.1.4
   NAD+ + H2O + xanthine ⇌ NADH + H+ + urate  (system)
   Genes: PP_4234

Genes: PP_4234, PP_1031, PP_4248